Cardiolipin Biosynthesis CL(10:0/15:0/18:2(9Z,11Z)/18:2(9Z,11Z)) (SMP0177887)

Organism: Homo sapiens
Category: Metabolite Pathway / Metabolic

Description:
Cardiolipin (CL) is an important component of the inner mitochondrial membrane where it constitutes about 20% of the total lipid composition. It is essential for the optimal function of numerous enzymes that are involved in mitochondrial energy metabolism (Wikipedia). Cardiolipin biosynthesis occurs mainly in the mitochondria, but there also exists an alternative synthesis route for CDP-diacylglycerol that takes place in the endoplasmic reticulum. This second route may supplement this pathway. All membrane-localized enzymes are coloured dark green in the image. First, dihydroxyacetone phosphate (or glycerone phosphate) from glycolysis is used by the cytosolic enzyme glycerol-3-phosphate dehydrogenase [NAD(+)] to synthesize sn-glycerol 3-phosphate. Second, the mitochondrial outer membrane enzyme glycerol-3-phosphate acyltransferase esterifies an acyl-group to the sn-1 position of sn-glycerol 3-phosphate to form 1-acyl-sn-glycerol 3-phosphate (lysophosphatidic acid or LPA). Third, the enzyme 1-acyl-sn-glycerol-3-phosphate acyltransferase converts LPA into phosphatidic acid (PA or 1,2-diacyl-sn-glycerol 3-phosphate) by esterifying an acyl-group to the sn-2 position of the glycerol backbone. PA is then transferred to the inner mitochondrial membrane to continue cardiolipin synthesis. Fourth, magnesium-dependent phosphatidate cytidylyltransferase catalyzes the conversion of PA into CDP-diacylglycerol. Fifth, CDP-diacylglycerol--glycerol-3-phosphate 3-phosphatidyltransferase synthesizes phosphatidylglycerophosphate (PGP). Sixth, phosphatidylglycerophosphatase and protein-tyrosine phosphatase dephosphorylates PGP to form phosphatidylglycerol (PG). Last, cardiolipin synthase catalyzes the synthesis of cardiolipin by transferring a phosphatidyl group from a second CDP-diacylglycerol to PG. It requires a divalent metal cation cofactor.

Reactions among these elements:
1. Dihydroxyacetone phosphate + NADH => Glycerol 3-phosphate + NAD; catalyst: Glycerol-3-phosphate dehydrogenase [NAD(+)], cytoplasmic (GPD1)
2. Decanoyl-CoA + Glycerol 3-phosphate => Coenzyme A + LysoPA(10:0/0:0); catalyst: Glycerol-3-phosphate acyltransferase (GPAM), glycerol-3-phosphate acyltransferase
3. LysoPA(10:0/0:0) + Pentadecanoyl-CoA => Coenzyme A + PA(10:0/15:0); catalyst: 1-Acyl-sn-glycerol-3-phosphate acyltransferase epsilon

Proteins:
Glycerol-3-phosphate dehydrogenase [NAD(+)], cytoplasmic (GPD1, P21695); 1-Acyl-sn-glycerol-3-phosphate acyltransferase epsilon (AGPAT5, Q9NUQ2); Phosphatidate cytidylyltransferase 2 (CDS2, O95674); CDP-diacylglycerol--glycerol-3-phosphate 3-phosphatidyltransferase, mitochondrial (PGS1, Q32NB8); Phosphatidylglycerophosphatase and protein-tyrosine phosphatase 1 (PTPMT1, Q8WUK0); Cardiolipin synthase (CRLS1, Q9UJA2); Glycerol-3-phosphate acyltransferase

Genes in the diagram:
GPAM

Metabolites:
CDP-DG(10:0/15:0); CDP-DG(18:2(9Z,11Z)/18:2(9Z,11Z)); Coenzyme A; Cytidine monophosphate; Cytidine triphosphate; Decanoyl-CoA; Dihydroxyacetone phosphate; Glycerol 3-phosphate; Hydrogen Ion; LysoPA(10:0/0:0); NAD; NADH; PA(10:0/15:0); Pentadecanoyl-CoA; PG(16:0/16:0); PGP(10:0/15:0); Phosphate; Pyrophosphate; Water

References:
PMID 16678169, PMID 21173190, PMID 22409430, PMID 16460752, PMID 24549054, PMID 7772607, PMID 14702039, PMID 17974005